Glycine, serine and threonine metabolism in Lentilactobacillus parabuchneri
Subsystem of Lactobacillus parabuchneri strain IPLA 11117 (Tjmoutinho/Lactobacillus), a genome-scale metabolic model of Lentilactobacillus parabuchneri. It holds 18 reactions and 29 genes.
The model file names no subsystems; reactions are grouped by the subsystem or pathway that their identifiers have in BiGG, VMH, KEGG or MetaCyc, so a group may be only a fragment of its pathway.

reaction | equation | compartment | EC | gene rule | PMID
rxn00337_c: ATP:L-aspartate 4-phosphotransferase | ATP + L-Aspartate <=> ADP + 4-Phospho-L-aspartate | cytosol | 2.7.2.4 | (152331_._15_._peg_._2042 or 152331_._15_._peg_._2349) or 152331_._15_._peg_._1271 | -
rxn01643_c: L-Aspartate-4-semialdehyde:NADP+ oxidoreductase (phosphorylating) | NADPH + H+ + 4-Phospho-L-aspartate => NADP + Phosphate + L-Aspartate4-semialdehyde | cytosol | 1.2.1.11 | 152331_._15_._peg_._2034 or 152331_._15_._peg_._2034 | -
rxn01301_c: L-Homoserine:NAD+ oxidoreductase | NAD + L-Homoserine <=> NADH + H+ + L-Aspartate4-semialdehyde | cytosol | 1.1.1.3 | 152331_._15_._peg_._2348 or 152331_._15_._peg_._2348 | -
rxn01302_c: L-Homoserine:NADP+ oxidoreductase | NADP + L-Homoserine <=> NADPH + H+ + L-Aspartate4-semialdehyde | cytosol | 1.1.1.3 | 152331_._15_._peg_._2348 or 152331_._15_._peg_._2348 | -
rxn01102_c: ATP:(R)-glycerate 3-phosphotransferase | ATP + Glycerate <=> ADP + H+ + 3-Phosphoglycerate | cytosol | 2.7.1.31 | 152331_._15_._peg_._1599 or 152331_._15_._peg_._2270 | -
rxn01101_c: 3-Phospho-D-glycerate:NAD+ 2-oxidoreductase | NAD + 3-Phosphoglycerate <=> NADH + H+ + 3-Phosphonooxypyruvate | cytosol | 1.1.1.95 | 152331_._15_._peg_._1430 or 152331_._15_._peg_._1862 or 152331_._15_._peg_._2223 or 152331_._15_._peg_._648 or 152331_._15_._peg_._691 or 152331_._15_._peg_._804 or 152331_._15_._peg_._84 | -
rxn02914_c: 3-Phosphoserine:2-oxoglutarate aminotransferase | 2-Oxoglutarate + phosphoserine <=> L-Glutamate + 3-Phosphonooxypyruvate | cytosol | 2.6.1.52 | 152331_._15_._peg_._1861 | -
rxn01013_c: D-Glycerate:NADP+ 2-oxidoreductase | NADP + Glycerate <=> NADPH + H+ + Hydroxypyruvate | cytosol | 1.1.1.79, 1.1.1.81 | 152331_._15_._peg_._2499 or 152331_._15_._peg_._2499 | -
rxn01011_c: D-Glycerate:NAD+ 2-oxidoreductase | NAD + Glycerate <=> NADH + H+ + Hydroxypyruvate | cytosol | 1.1.1.26, 1.1.1.29, 1.1.1.81 | 152331_._15_._peg_._2499 or 152331_._15_._peg_._2499 or 152331_._15_._peg_._2499 | -
rxn01300_c: ATP:L-homoserine O-phosphotransferase | ATP + L-Homoserine <=> ADP + H+ + O-Phospho-L-homoserine | cytosol | 2.7.1.39 | 152331_._15_._peg_._2346 or 152331_._15_._peg_._52 | -
rxn01069_c: O-phospho-L-homoserine phosphate-lyase (adding water;L-threonine-forming) | H2O + O-Phospho-L-homoserine => Phosphate + L-Threonine | cytosol | 4.2.3.1, 4.2.99.2 | 152331_._15_._peg_._2347 | -
rxn12191_c: rxn12191 | NADP + Choline <=> NADPH + H+ + Betaine aldehyde | cytosol | 1.1.1.-, 1.1.1.1 | 152331_._15_._peg_._1245 or 152331_._15_._peg_._141 or 152331_._15_._peg_._270 or 152331_._15_._peg_._647 or 152331_._15_._peg_._761 | -
rxn10770_c: choline dehydrogenase | NAD + Choline <=> NADH + H+ + Betaine aldehyde | cytosol | 1.1.1.1 | 152331_._15_._peg_._1245 or 152331_._15_._peg_._141 or 152331_._15_._peg_._270 or 152331_._15_._peg_._647 or 152331_._15_._peg_._761 | -
rxn00166_c: D-serine ammonia-lyase | D-Serine => NH3 + Pyruvate | cytosol | 4.3.1.18 | 152331_._15_._peg_._2392 | -
rxn00270_c: S-Adenosyl-L-methionine:glycine N-methyltransferase | S-Adenosyl-homocysteine + H+ + Sarcosine => S-Adenosyl-L-methionine + Glycine | cytosol | 2.1.1.156, 2.1.1.162, 2.1.1.20 | - | -
rxn00692_c: 5,10-Methylenetetrahydrofolate:glycine hydroxymethyltransferase | H2O + Glycine + 5-10-Methylenetetrahydrofolate <=> L-Serine + Tetrahydrofolate | cytosol | 2.1.2.1 | 152331_._15_._peg_._601 | -
rxn01964_c: L-serine hydro-lyase [adding 1-C-(indol-3-yl)glycerol 3-phosphate; L-tryptophan and glyceraldehyde-3-phosphate-forming] | L-Serine + Indoleglycerol phosphate => H2O + L-Tryptophan + Glyceraldehyde3-phosphate | cytosol | 4.2.1.20 | 152331_._15_._peg_._2439 and 152331_._15_._peg_._2440 | -
rxn06600_c: S-aminomethyldihydrolipoylprotein:(6S)-tetrahydrofolate aminomethyltransferase (ammonia-forming) | Tetrahydrofolate + S-Aminomethyldihydrolipoylprotein => NH3 + 5-10-Methylenetetrahydrofolate + Dihydrolipolprotein | cytosol | 2.1.2.10 | 152331_._15_._peg_._1744 | -

Genes: 152331_._15_._peg_._2042, 152331_._15_._peg_._2349, 152331_._15_._peg_._1271, 152331_._15_._peg_._1599, 152331_._15_._peg_._2270, 152331_._15_._peg_._601, 152331_._15_._peg_._2348, 152331_._15_._peg_._2034, 152331_._15_._peg_._2499, 152331_._15_._peg_._2346, 152331_._15_._peg_._52, 152331_._15_._peg_._1245, 152331_._15_._peg_._141, 152331_._15_._peg_._270, 152331_._15_._peg_._647, 152331_._15_._peg_._761, 152331_._15_._peg_._2347, 152331_._15_._peg_._1430, 152331_._15_._peg_._1862, 152331_._15_._peg_._2223, 152331_._15_._peg_._648, 152331_._15_._peg_._691, 152331_._15_._peg_._804, 152331_._15_._peg_._84, 152331_._15_._peg_._1744, 152331_._15_._peg_._2392, 152331_._15_._peg_._2439, 152331_._15_._peg_._2440, 152331_._15_._peg_._1861